One subsystem of 1950268.0 (lanl/friendlyNets), a genome-scale metabolic model of Caryophanales bacterium UBA3789: 11 reactions and 8 genes.
The model file names no subsystems; reactions are grouped by the subsystem or pathway that their identifiers have in BiGG, VMH, KEGG or MetaCyc, so a group may be only a fragment of its pathway.

1. ATP:2-dehydro-3-deoxy-D-gluconate 6-phosphotransferase, EC 2.7.1.178, 2.7.1.45
   2-keto-3-deoxygluconate + ATP => ADP + H+ + 2-Keto-3-deoxy-6-phosphogluconate  (cytosol)
   Genes: MCI7213429.1

2. 2-dehydro-3-deoxy-D-gluconate-6-phosphate D-glyceraldehyde-3-phosphate-lyase, EC 4.1.2.-, 4.1.2.14
   2-Keto-3-deoxy-6-phosphogluconate <=> Pyruvate + Glyceraldehyde3-phosphate  (cytosol)
   Genes: MCI7213428.1

3. 2-deoxy-D-ribose-5-phosphate acetaldehyde-lyase (D-glyceraldehyde-3-phosphate-forming), EC 4.1.2.4
   deoxyribose-5-phosphate <=> Acetaldehyde + Glyceraldehyde3-phosphate  (cytosol)
   Genes: MCI7212972.1

4. Sedoheptulose-7-phosphate:D-glyceraldehyde-3-phosphate glycolaldehyde transferase, EC 2.2.1.1
   Sedoheptulose7-phosphate + Glyceraldehyde3-phosphate <=> ribose-5-phosphate + D-Xylulose5-phosphate  (cytosol)
   Genes: MCI7213821.1

5. D-ribose-5-phosphate aldose-ketose-isomerase, EC 5.3.1.6
   ribose-5-phosphate <=> D-Ribulose5-phosphate  (cytosol)
   Genes: MCI7213398.1

6. D-Ribulose-5-phosphate 3-epimerase, EC 5.1.3.1
   D-Ribulose5-phosphate <=> D-Xylulose5-phosphate  (cytosol)
   Genes: MCI7213417.1

7. ATP:D-ribose-5-phosphate diphosphotransferase, EC 2.7.6.1
   ATP + ribose-5-phosphate <=> AMP + H+ + PRPP  (cytosol)
   Genes: MCI7213573.1

8. D-Ribose 1,5-phosphomutase, EC 5.4.2.2, 5.4.2.7
   Ribose 1-phosphate <=> ribose-5-phosphate  (cytosol)
   Genes: MCI7212769.1

9. 2-Deoxy-D-ribose 1-phosphate 1,5-phosphomutase, EC 5.4.2.7
   deoxyribose-1-phosphate <=> deoxyribose-5-phosphate  (cytosol)
   Genes: MCI7212769.1

10. 6-Phospho-D-glucono-1,5-lactone lactonohydrolase, EC 3.1.1.31
   6-phospho-D-glucono-1-5-lactone + H2O => H+ + 6-Phospho-D-gluconate  (cytosol)

11. 6-Phospho-D-gluconate hydro-lyase(2-dehydro-3-deoxy-6-phospho-D-gluconate-forming), EC 4.2.1.12
   6-Phospho-D-gluconate => H2O + 2-Keto-3-deoxy-6-phosphogluconate  (cytosol)

Subsystem: Pentose phosphate pathway